N-glycan degradation in Escherichia coli KTE227
Subsystem of AGORA2 Escherichia coli KTE227, a genome-scale metabolic model of Escherichia coli KTE227, version 2.01. It holds 8 reactions and 9 genes.

- CMP-N-acetyl-beta-neuraminate(2-) + alpha-N-acetylneuraminosyl-(2->3)-beta-D-galactosyl-(1->4)-beta-D-glucosylceramide(1-) <-> CMP + GD3 + H+ in the cytosol. CMP-N-acetylneuraminate:alpha-N-acetylneuraminyl-2,3-beta-D-galactoside alpha-2,8-N-acetylneuraminyltransferase, encoded by WP_000347226.1 or A17S_RS16555.
- alpha-N-Acetylneuraminyl-2,3-beta-D-galactosyl-R + CMP-N-acetyl-beta-neuraminate(2-) <-> alpha-N-Acetylneuraminyl-2,8-alpha-N-acetylneuraminyl-2,3-beta-D- galactosyl-R + CMP + H+ in the cytosol. CMP-N-acetylneuraminate:alpha-N-acetylneuraminyl-2,3-beta-D-galactoside alpha-2,8-N-acetylneuraminyltransferase, encoded by A17S_RS16555 or WP_000347226.1.
- N-acetylneuraminate + GT1b <-> GQ1 + H2O in the cytosol. Acylneuraminyl hydrolase, encoded by WP_000871492.1.
- N-acetylneuraminate + D-galactosyl-N-acylsphingosine + H+ <-> N-Acetylneuraminyl-Galactosylceramide + H2O in the cytosol. Acylneuraminyl hydrolase, encoded by WP_000871492.1.
- D-galactopyranose 1-phosphate + H2O <-> L-Galactose + phosphate in the cytosol. beta-L-galactose-1-phosphate phosphohydrolase, encoded by WP_001298457.1.
- Dolichyl phosphate D-mannose, human liver homolog + 10 H2O <-> dolichyl phosphate(2-) + 10 H+ + 10 D-Mannose in the cytosol. Dolichyl-beta-D-mannosyl-phosphate dolichylphosphohydrolase, encoded by WP_001329855.1.
- ganglioside GM1 + H2O <-> N-Acetyl-D-galactosaminyl-1,4-beta-N-acetylneuraminyl-2,3-alpha-D- galactosyl-1,4-beta-D-glucosylceramide + D-Galactose in the cytosol. D-Galactosyl-N-acetyl-D-galactosaminyl-(N-acetylneuraminyl)-D- galactosyl-D-glucosylceramide galactohydrolase, encoded by WP_000177872.1 or A17S_RS16855.
- D-Galactosyl-1,4-beta-D-glucosyl-R + UDP-D-galactose(2-) <-> D-Galactosyl-1,3-beta-D-galactosyl-1,4-beta-D-glucosyl-R + H+ + UDP in the cytosol. UDP-alpha-D-galactose:D-galactosyl-(1->4)-beta-D-glucosyl-R 3-beta-galactosyltransferase, encoded by A17S_RS17655 or WP_000139678.1.

Genes: WP_000347226.1, A17S_RS16555, WP_000871492.1, WP_001298457.1, WP_001329855.1, WP_000177872.1, A17S_RS16855, A17S_RS17655, WP_000139678.1